One subsystem of Path2Models BMID000000140334, a genome-scale metabolic model of Gluconacetobacter xylinus (strain NBRC 3288 / BCRC 11682 / LMG 1693): 1 reaction and 3 genes.
The model assigns no subsystems; reactions are grouped by the KEGG pathway of their KEGG reaction, so a group may be only a fragment of its pathway. Arrows are two-way because the pipeline did not curate directions.

reaction | equation | compartment | EC | gene rule | PMID
FMNH2:NAD+ oxidoreductase | 2 H(+) + NADH(2-) + flavin mononucleotide ⇌ FMNH2 + NAD(+) | intracellular | 1.5.1.-, 1.5.1.29, 1.5.1.39, 1.5.1.41, 1.5.1.42 | MetaCyc_GHBT_3074_MONOMER or MetaCyc_GHBT_445_MONOMER or MetaCyc_GHBT_2393_MONOMER | -

Subsystem: Biosynthesis of type II polyketide products